One subsystem of ZS_bin_9_pep (JianfengLiu1/Biohydrogen_GEMs_iMeta), a genome-scale metabolic model of an organism or community that the file does not name: 7 reactions and 5 genes.
The model file names no subsystems; reactions are grouped by the subsystem or pathway that their identifiers have in BiGG, VMH, KEGG or MetaCyc, so a group may be only a fragment of its pathway.

1. AP3S
   ADP + ATP + 4 H+ => P1,P3-Bis(5-adenosyl) triphosphate + Diphosphate  (cytosol)
   Genes: ZS_bin_9_GM000353

2. TPHAP
   H2O + P1,P3-Bis(5-adenosyl) triphosphate => ADP + AMP + 5 H+  (cytosol)

3. Deoxyadenosine kinase, EC 2.7.1.145, 2.7.1.74, 2.7.1.76
   ATP + Deoxyadenosine => ADP + DAMP + H+  (cytosol)
   Genes: ZS_bin_9_GM000536
   Rhea 23452, 23453; KEGG R02089; MetaNetX MNXR97079

4. Deoxyguanosine kinase, EC 2.7.1.113, 2.7.1.145, 2.7.1.74
   ATP + Deoxyguanosine => ADP + DGMP + H+  (cytosol)
   Genes: ZS_bin_9_GM000972
   Rhea 19201, 19202; KEGG R01967; MetaNetX MNXR97323

5. GDPDPKE
   ATP + GTP + 6 H+ => AMP + PppGpp  (cytosol)
   Genes: ZS_bin_9_GM001419

6. PPGPPDPE
   H2O + PppGpp => GTP + 7 H+ + Diphosphate  (cytosol)
   Genes: ZS_bin_9_GM001419

7. Nucleoside diphosphate kinase  ATPIDP, EC 2.7.4.6
   ATP + IDP <=> ADP + ITP  (cytosol)
   Genes: ZS_bin_9_GM000625
   Rhea 30347, 30348; KEGG R00722; MetaNetX MNXR101941

Genes: ZS_bin_9_GM000353, ZS_bin_9_GM000536, ZS_bin_9_GM000972, ZS_bin_9_GM001419, ZS_bin_9_GM000625

Subsystem: Purine metabolism